Tepidimicrobiaceae_MAG_12_testmultiplegenomes (TheMEMOLab/SalmonMicrobialGenomeAtlas_SMGA), a genome-scale metabolic model of an organism or community that the file does not name: subsystems with one or two reactions

- 5-Deoxy glucuronic acid ⇌ 2-deoxy-5-keto-D-gluconic acid in the cytosol. 5-deoxy-glucuronate isomerase (EC 5.3.1.-), encoded by Tepidimicrobiaceae_MAG_12__testmultiplegenomes.RAST.CDS.1203.
- ATP + 2-deoxy-5-keto-D-gluconic acid → ADP + 6-phosphonato-5-dehydro-2-deoxy-D-gluconate(3-) + H+ in the cytosol. 2-Deoxy-5-Keto-D-gluconate kinase (EC 2.7.1.92), encoded by Tepidimicrobiaceae_MAG_12__testmultiplegenomes.RAST.CDS.1204.
Subsystem: Inositol phosphate metabolism

- D-ribulose 5-phosphate(2-) ⇌ D-Arabinose 5-phosphate in the cytosol. arabinose-5-phosphate isomerase (EC 5.3.1.13), no gene assigned.
- L-arabinitol + NADP+ ⇌ L-arabinose + H+ + NADPH in the cytosol. L-arabinitol:NADP oxidoreductase, encoded by Tepidimicrobiaceae_MAG_12__testmultiplegenomes.RAST.CDS.779 or Tepidimicrobiaceae_MAG_12__testmultiplegenomes.RAST.CDS.1199.
Subsystem: Pentose and glucuronate interconversions

- 2 Acetyl-CoA ⇌ Acetoacetyl-CoA + CoA in the cytosol. Acetyl Coenzyme A C-Acetyltransferase (EC 2.3.1.9), no gene assigned.
- CoA + Oxidized ferredoxin + H+ + Indolepyruvate ⇌ CO2 + Reduced ferredoxin + S-2-(indol-3-yl)acetyl-CoA in the cytosol. indolepyruvate ferredoxin oxidoreductase, encoded by Tepidimicrobiaceae_MAG_12__testmultiplegenomes.RAST.CDS.1306 or (Tepidimicrobiaceae_MAG_12__testmultiplegenomes.RAST.CDS.1305 or Tepidimicrobiaceae_MAG_12__testmultiplegenomes.RAST.CDS.399).
Subsystem: Tryptophan metabolism

- Adenosine + H2O → Adenine + D-ribose in the cytosol. adenosine hydrolase (EC 3.2.2.1, 3.2.2.7, 3.2.2.8), encoded by Tepidimicrobiaceae_MAG_12__testmultiplegenomes.RAST.CDS.1285.
Subsystem: Purine catabolism

- 2 D-alanine + ATP → ADP + D-Alanyl-D-alanine + H+ + phosphate in the cytosol. D-alanine--D-alanine ligase (EC 6.3.2.4), encoded by Tepidimicrobiaceae_MAG_12__testmultiplegenomes.RAST.CDS.1536 or Tepidimicrobiaceae_MAG_12__testmultiplegenomes.RAST.CDS.924 or Tepidimicrobiaceae_MAG_12__testmultiplegenomes.RAST.CDS.720.
- 2-Oxoglutarate + L-aspartate ⇌ L-glutamate + Oxaloacetate in the cytosol. Aspartate Transaminase (EC 2.6.1.1), encoded by Tepidimicrobiaceae_MAG_12__testmultiplegenomes.RAST.CDS.1608 or (Tepidimicrobiaceae_MAG_12__testmultiplegenomes.RAST.CDS.112 or Tepidimicrobiaceae_MAG_12__testmultiplegenomes.RAST.CDS.1331).
Subsystem: Alanine and aspartate metabolism

- L-cysteinylglycine + H2O → L-cysteine + Glycine in the cytosol. Alanyl Aminopeptidase (Cys-Gly) (EC 3.4.11.1, 3.4.11.2, 3.4.11.23), encoded by Tepidimicrobiaceae_MAG_12__testmultiplegenomes.RAST.CDS.813.
- L-cysteinylglycine + L-glutamate → Reduced glutathione + H2O in the cytosol. Gamma-glutamyltransferase, no gene assigned.
Subsystem: Glutathione metabolism

- dTTP + D-Glucose 1-phosphate + H+ → dTDP-glucose(2-) + Diphosphate in the cytosol. Glucose-1-Phosphate Thymidylyltransferase (EC 2.7.7.24), no gene assigned.
- dTDP-glucose(2-) → dTDP-4-dehydro-6-deoxy-alpha-D-glucose(2-) + H2O in the cytosol. DTDPglucose 4, 6-Dehydratase (EC 4.2.1.46), no gene assigned.
Subsystem: Nucleotide sugar metabolism

- D-Glucose 1-phosphate + H+ + UTP ⇌ Diphosphate + UDPglucose in the cytosol. UTP-Glucose-1-Phosphate Uridylyltransferase, encoded by Tepidimicrobiaceae_MAG_12__testmultiplegenomes.RAST.CDS.150 or Tepidimicrobiaceae_MAG_12__testmultiplegenomes.RAST.CDS.167.
- UDPglucose ⇌ UDP-D-galactose(2-) in the cytosol. UDPglucose 4-Epimerase (EC 5.1.3.2), encoded by Tepidimicrobiaceae_MAG_12__testmultiplegenomes.RAST.CDS.151.
Subsystem: Galactose metabolism

- CO2 + H2O ⇌ H+ + Bicarbonate in the cytosol. Carboxylic Acid Dissociation, no gene assigned.
Subsystem: Miscellaneous

- H2O + NAD+ + Ammonium ⇌ 2 H+ + Hydroxylamine + NADH in the cytosol. NADH:hydroxylamine oxidoreductase, encoded by Tepidimicrobiaceae_MAG_12__testmultiplegenomes.RAST.CDS.1432.
Subsystem: Nitrogen metabolism

- H2O + Isochorismate → 2,3-Dihydro-2,3-dihydroxybenzoate + Pyruvate in the cytosol. isochorismatase (EC 3.3.2.1), encoded by Tepidimicrobiaceae_MAG_12__testmultiplegenomes.RAST.CDS.313.
Subsystem: Biosynthesis of siderophore group nonribosomal peptides

- H2O + Urocanate → 4-Imidazolone-5-propanoate in the cytosol. Urocanase (EC 4.2.1.49), encoded by Tepidimicrobiaceae_MAG_12__testmultiplegenomes.RAST.CDS.270.
- 4-Imidazolone-5-propanoate + H2O → N-Formimidoyl-L-glutamate + H+ in the cytosol. Imidazolonepropionase (EC 3.5.2, 3.5.2.7), encoded by Tepidimicrobiaceae_MAG_12__testmultiplegenomes.RAST.CDS.416.
Subsystem: Histidine metabolism

- H2O + Diphosphate → H+ + 2 phosphate in the cytosol. Inorganic Diphosphatase (EC 3.6.1.1), no gene assigned.
Subsystem: Oxidative phosphorylation

- ATP + Bicarbonate + Propanoyl-CoA → ADP + H+ + (S)-methylmalonyl-CoA(5-) + phosphate in the cytosol. Propionyl-CoA carboxylase (EC 6.4.1.3), encoded by Tepidimicrobiaceae_MAG_12__testmultiplegenomes.RAST.CDS.1317.
Subsystem: Propanoate metabolism

- NAD+ + Prephenate → 3-(4-hydroxyphenyl)pyruvate + CO2 + NADH in the cytosol. prephenate dehydrogenase (EC 1.3.1.12), encoded by Tepidimicrobiaceae_MAG_12__testmultiplegenomes.RAST.CDS.1288.
- 2-Oxoglutarate + L-tyrosine ⇌ 3-(4-hydroxyphenyl)pyruvate + L-glutamate in the cytosol. Tyrosine Transaminase (EC 2.6.1.1, 2.6.1.5, 2.6.1.57), encoded by Tepidimicrobiaceae_MAG_12__testmultiplegenomes.RAST.CDS.1331 or Tepidimicrobiaceae_MAG_12__testmultiplegenomes.RAST.CDS.112.
Subsystem: Tyrosine metabolism

- ATP + Lipoate ⇌ lipoyl-AMP(1-) + Diphosphate in the cytosol. RE1944 (EC 2.7.7.63, 6.3.1.20), encoded by Tepidimicrobiaceae_MAG_12__testmultiplegenomes.RAST.CDS.806.
Subsystem: Lipoate metabolism

- 2 H+ + 2 superoxide → Hydrogen peroxide + O2 in the cytosol. Superoxide Dismutase (EC 1.15.1.1), encoded by Tepidimicrobiaceae_MAG_12__testmultiplegenomes.RAST.CDS.1397.
Subsystem: ROS detoxification

- hydrogen cyanide + thiosulfate(2-) ⇌ H+ + Sulfite + thiocyanate in the cytosol. Thiosulfate Sulfurtransferase, encoded by Tepidimicrobiaceae_MAG_12__testmultiplegenomes.RAST.CDS.1117.
- H+ + NADPH + Oxidized thioredoxin → NADP+ + Reduced thioredoxin in the cytosol. Thioredoxin Reductase (NADPH) (EC 1.6.4.5, 1.8.1.9), no gene assigned.
Subsystem: Sulfur metabolism

- ATP + Thiamin → AMP + H+ + Thiamine diphosphate in the cytosol. Thiamin Pyrophosphokinase (Ec 2.7.6.2), encoded by Tepidimicrobiaceae_MAG_12__testmultiplegenomes.RAST.CDS.1477.
Subsystem: Thiamine metabolism

- H2O + Peptide-L-methionine + Oxidized thioredoxin ⇌ Peptide-L-methionine (R)-S-oxide + Reduced thioredoxin in the cytosol. Peptide-methionine thioredoxin-disulfide S-oxidoreductase, encoded by Tepidimicrobiaceae_MAG_12__testmultiplegenomes.RAST.CDS.550.
Subsystem: Others

- ATP + D-glycerate → 3-Phospho-D-glycerate + ADP + H+ in the cytosol. ATP:(R)-Glycerate 3-Phosphotransferase Ec:2.7.1.31, encoded by Tepidimicrobiaceae_MAG_12__testmultiplegenomes.RAST.CDS.513 or Tepidimicrobiaceae_MAG_12__testmultiplegenomes.RAST.CDS.615.
Subsystem: Unassigned

- N-[(R)-pantothenoyl]-L-cysteinate + ATP ⇌ N-((R)-4-Phosphopantothenoyl)-L-cysteine + ADP + H+ in the cytosol. ATP:Pantothenate 4-Phosphotransferase (EC 2.7.1.33), encoded by Tepidimicrobiaceae_MAG_12__testmultiplegenomes.RAST.CDS.382.
Subsystem: CoA catabolism